Reactions with no subsystem in an organism or community that the file does not name (part 10 of 10)
Subsystem of allWorkspace (diCenzo-Lab/011_2023_Soybean_FBA), a genome-scale metabolic model of an organism or community that the file does not name. It holds 1260 reactions and 5199 genes.

1153. TRIOSEPISOMERIZATION-RXN (Root_R_TRIOSEPISOMERIZATION-RXN_p)
   Root_GAP ⇌ Root_DIHYDROXY-ACETONE-PHOSPHATE  (plastid)
   Genes: Root_GN7V-41195 or Root_GN7V-43566 or Root_GN7V-43698 or Root_GN7V-44268 or Root_GN7V-44948 or Root_GN7V-49009

1154. TRANSALDOL-RXN (Root_R_TRANSALDOL-RXN_p)
   Root_GAP + Root_D-SEDOHEPTULOSE-7-P ⇌ Root_ERYTHROSE-4P + Root_FRUCTOSE-6P  (plastid)
   Genes: Root_GN7V-52131 or Root_GN7V-41794 or Root_GN7V-66137 or Root_GN7V-43275 or Root_GN7V-44281 or Root_GN7V-47685 or Root_GN7V-48576 or Root_GN7V-49673 or Root_GN7V-53793 or Root_GN7V-58562 or Root_GN7V-59280 or Root_GN7V-60743 or Root_GN7V-63550 or Root_GN7V-64056

1155. glucose-6-phosphate isomerase (Root_R_PGLUCISOM-RXN_p)
   Root_GLC-6-P ⇌ Root_FRUCTOSE-6P  (plastid)
   Genes: Root_GN7V-56508 or Root_GN7V-49500 or Root_GN7V-43227 or Root_GN7V-59974 or Root_GN7V-47550

1156. SHIKIMATE-KINASE-RXN (Root_R_SHIKIMATE-KINASE-RXN_p)
   Root_ATP + Root_SHIKIMATE → Root_PROTON + Root_SHIKIMATE-5P + Root_ADP  (plastid)
   Genes: Root_GN7V-65606 or Root_GN7V-45203 or Root_GN7V-45384 or Root_GN7V-49437 or Root_GN7V-60907 or Root_GN7V-64216

1157. PABASYN-RXN (Root_R_PABASYN-RXN_p)
   Root_GLN + Root_CHORISMATE → Root_4-AMINO-4-DEOXYCHORISMATE + Root_GLT  (plastid)
   Genes: Root_GN7V-48385 or Root_GN7V-50284

1158. ADCLY-RXN (Root_R_ADCLY-RXN_p)
   Root_4-AMINO-4-DEOXYCHORISMATE → Root_PROTON + Root_PYRUVATE + Root_P-AMINO-BENZOATE  (plastid)
   Genes: Root_GN7V-50730 or Root_GN7V-51044 or Root_GN7V-53933 or Root_GN7V-61985 or Root_GN7V-62312

1159. RXN-9634 p (Root_R_RXN-9634_p)
   Root_R-3-hydroxystearoyl-ACPs → Root_WATER + Root_Octadec-2-enoyl-ACPs  (plastid)

1160. CHORISMATEMUT-RXN (Root_R_CHORISMATEMUT-RXN_p)
   Root_CHORISMATE ⇌ Root_PREPHENATE  (plastid)
   Genes: Root_GN7V-45275 or Root_GN7V-45615 or Root_GN7V-46501 or Root_GN7V-48809 or Root_GN7V-52517 or Root_GN7V-54594 or Root_GN7V-55406 or Root_GN7V-58256 or Root_GN7V-63093 or Root_GN7V-64424

1161. 3-hydroxyhexanoyl-[acyl-carrier protein] dehydratase (Root_R_RXN-9520_p)
   Root_R-3-hydroxyhexanoyl-ACPs → Root_WATER + Root_Hex-2-enoyl-ACPs  (plastid)

1162. UROGENIIISYN-RXN (Root_R_UROGENIIISYN-RXN_p)
   Root_HYDROXYMETHYLBILANE → Root_WATER + Root_UROPORPHYRINOGEN-III  (plastid)
   Genes: Root_GN7V-57424 or Root_GN7V-58710

1163. IPPISOM-RXN (Root_R_IPPISOM-RXN_p)
   Root_DELTA3-ISOPENTENYL-PP ⇌ Root_CPD-4211  (plastid)
   Genes: Root_GN7V-65186 or Root_GN7V-40787 or Root_GN7V-52738

1164. Deoxycytidylate kinase (Root_R_CMPKI-RXN_p)
   Root_ATP + Root_CMP → Root_ADP + Root_CDP  (plastid)
   Genes: Root_GN7V-54701 or Root_GN7V-57850

1165. ASPARTATEKIN-RXN (Root_R_ASPARTATEKIN-RXN_p)
   Root_ATP + Root_L-ASPARTATE → Root_ADP + Root_L-BETA-ASPARTYL-P  (plastid)
   Genes: Root_GN7V-42560 or Root_GN7V-43545 or Root_GN7V-44712 or Root_GN7V-49052 or Root_GN7V-54425 or Root_GN7V-60591 or Root_GN7V-64126

1166. GLY3KIN-RXN (Root_R_GLY3KIN-RXN_p)
   Root_ATP + Root_GLYCERATE → Root_PROTON + Root_ADP + Root_G3P  (plastid)
   Genes: Root_GN7V-41514 or Root_GN7V-45904

1167. IMIDPHOSDEHYD-RXN (Root_R_IMIDPHOSDEHYD-RXN_p)
   Root_D-ERYTHRO-IMIDAZOLE-GLYCEROL-P → Root_WATER + Root_IMIDAZOLE-ACETOL-P  (plastid)
   Genes: Root_GN7V-43656 or Root_GN7V-46424 or Root_GN7V-59941

1168. CELLULOSE-SYNTHASE-UDP-FORMING-RXN c (Root_R_CELLULOSE-SYNTHASE-UDP-FORMING-RXN_c)
   Root_UDP-GLUCOSE → H+ + Root_UDP + Root_CELLULOSE  (cytosol)
   Genes: Root_GN7V-65475 or Root_GN7V-41012 or Root_GN7V-41082 or Root_GN7V-42567 or Root_GN7V-42790 or Root_GN7V-44026 or Root_GN7V-44174 or Root_GN7V-44503 or Root_GN7V-44858 or Root_GN7V-44897 or Root_GN7V-45176 or Root_GN7V-45179 or Root_GN7V-45264 or Root_GN7V-45639 or Root_GN7V-45903 or Root_GN7V-46533 or Root_GN7V-46755 or Root_GN7V-46950 or Root_GN7V-47758 or Root_GN7V-47877 or Root_GN7V-48070 or Root_GN7V-48115 or Root_GN7V-48358 or Root_GN7V-48919 or Root_GN7V-49792 or Root_GN7V-50888 or Root_GN7V-51037 or Root_GN7V-51192 or Root_GN7V-53794 or Root_GN7V-53955 or Root_GN7V-53987 or Root_GN7V-54811 or Root_GN7V-55070 or Root_GN7V-55747 or Root_GN7V-56222 or Root_GN7V-56713 or Root_GN7V-57147 or Root_GN7V-57756 or Root_GN7V-57979 or Root_GN7V-58575 or Root_GN7V-58597 or Root_GN7V-59794 or Root_GN7V-60258 or Root_GN7V-60543 or Root_GN7V-60598 or Root_GN7V-61318 or Root_GN7V-62414 or Root_GN7V-62938 or Root_GN7V-62964 or Root_GN7V-63045 or Root_GN7V-63252 or Root_GN7V-63476 or Root_GN7V-63528

1169. DIAMINOPIMEPIM-RXN (Root_R_DIAMINOPIMEPIM-RXN_p)
   Root_LL-DIAMINOPIMELATE ⇌ Root_MESO-DIAMINOPIMELATE  (plastid)
   Genes: Root_GN7V-56552 or Root_GN7V-62720

1170. IPPISOM-RXN (Root_R_IPPISOM-RXN_c)
   Root_DELTA3-ISOPENTENYL-PP ⇌ Root_CPD-4211  (cytosol)
   Genes: Root_GN7V-65186 or Root_GN7V-40787 or Root_GN7V-52738

1171. PHENYLALANINE-AMMONIA-LYASE-RXN (Root_R_PHENYLALANINE-AMMONIA-LYASE-RXN_c)
   Root_PHE → Root_AMMONIUM + Root_CPD-674  (cytosol)
   Genes: Root_GN7V-43974 or Root_GN7V-44073 or Root_GN7V-49999 or Root_GN7V-53008 or Root_GN7V-55390 or Root_GN7V-61343 or Root_GN7V-63379 or Root_GN7V-63870

1172. PHOSPHOMEVALONATE-KINASE-RXN (Root_R_PHOSPHOMEVALONATE-KINASE-RXN_x)
   Root_ATP + Root_CPD-499 → Root_ADP + Root_CPD-641  (peroxisome)
   Genes: Root_GN7V-52565 or Root_GN7V-63151

1173. DIPHOSPHOMEVALONTE-DECARBOXYLASE-RXN (Root_R_DIPHOSPHOMEVALONTE-DECARBOXYLASE-RXN_x)
   Root_ATP + Root_CPD-641 → Root_ADP + Root_CARBON-DIOXIDE + Root_DELTA3-ISOPENTENYL-PP + Root_Pi  (peroxisome)
   Genes: Root_GN7V-40834 or Root_GN7V-63310

1174. IPPISOM-RXN (Root_R_IPPISOM-RXN_x)
   Root_DELTA3-ISOPENTENYL-PP ⇌ Root_CPD-4211  (peroxisome)
   Genes: Root_GN7V-65186 or Root_GN7V-40787 or Root_GN7V-52738

1175. PRAISOM-RXN (Root_R_PRAISOM-RXN_p)
   Root_N-5-PHOSPHORIBOSYL-ANTHRANILATE ⇌ Root_CARBOXYPHENYLAMINO-DEOXYRIBULOSE-P  (plastid)
   Genes: Root_GN7V-46890 or Root_GN7V-47929

1176. RXN-14047 (Root_R_RXN-14047_c)
   Root_CIT → Root_THREO-DS-ISO-CITRATE  (cytosol)
   Genes: Root_GN7V-65505 or Root_GN7V-65581 or Root_GN7V-66543 or Root_GN7V-66916 or Root_GN7V-60027 or Root_GN7V-52038 or Root_GN7V-56776 or Root_GN7V-58050 or Root_GN7V-55513 or Root_GN7V-42623 or Root_GN7V-46281 or Root_GN7V-54208 or Root_GN7V-56050 or Root_GN7V-58920

1177. RXN-14301 (Root_R_RXN-14301_c)
   Root_MET → H+ + Root_CPD-7671 + Root_CPD-15056  (cytosol)
   Genes: Root_GN7V-46373 or Root_GN7V-57871 or Root_GN7V-42135 or Root_GN7V-64903 or Root_GN7V-66305

1178. RXN-15121 (Root_R_RXN-15121_c)
   Root_CPD-15056 → Root_CPD-16013  (cytosol)

1179. dihydroorotate dehydrogenase (Root_R_RXN0-6491_c)
   Root_DI-H-OROTATE + Root_Ubiquinones → Root_OROTATE + Root_Ubiquinols  (cytosol)
   Genes: Root_GN7V-51930 or Root_GN7V-62675

1180. RXNQT-4305 c (Root_R_RXNQT-4305_c)
   Root_L-GAMMA-GLUTAMYLCYSTEINE → Root_CYS + Root_5-OXOPROLINE  (cytosol)

1181. THYMIDYLATESYN-RXN m (Root_R_THYMIDYLATESYN-RXN_m)
   Root_DUMP + Root_METHYLENE-THF → Root_DIHYDROFOLATE + Root_TMP  (mitochondrion)
   Genes: Root_GN7V-54769 or Root_GN7V-59039 or Root_GN7V-62268 or Root_GN7V-62526 or Root_G-7081

1182. DIHYDROFOLATEREDUCT-RXN (Root_R_DIHYDROFOLATEREDUCT-RXN_m)
   Root_PROTON + Root_DIHYDROFOLATE + Root_NADPH → Root_NADP + Root_THF  (mitochondrion)
   Genes: Root_G-7081 or Root_GN7V-65138 or Root_GN7V-66144 or Root_GN7V-67142 or Root_GN7V-62526 or Root_GN7V-59039 or Root_GN7V-54769 or Root_GN7V-62268 or Root_G-7081

1183. ISOCITDEH-RXN (Root_R_ISOCITDEH-RXN_m)
   Root_THREO-DS-ISO-CITRATE + Root_NADP ⇌ Root_CARBON-DIOXIDE + Root_2-KETOGLUTARATE + Root_NADPH  (mitochondrion)
   Genes: Root_GN7V-41191 or Root_GN7V-41964 or Root_GN7V-49349 or Root_GN7V-50896 or Root_GN7V-54368 or Root_GN7V-59138

1184. 2-oxoglutarate dehydrogenase complex (Root_R_2OXOGLUTARATEDEH-RXN_m)
   Root_NAD + Root_CO-A + Root_2-KETOGLUTARATE → Root_NADH + Root_CARBON-DIOXIDE + Root_SUC-COA  (mitochondrion)

1185. RXN0-5224 (Root_R_RXN0-5224_m)
   Root_PROTON + Root_HCO3 ⇌ Root_CARBON-DIOXIDE + Root_WATER  (mitochondrion)

1186. citrate dehydratase (Root_R_ACONITATEDEHYDR-RXN_m)
   Root_CIT ⇌ Root_CIS-ACONITATE + Root_WATER  (mitochondrion)
   Genes: Root_GN7V-65505 or Root_GN7V-65581 or Root_GN7V-66543 or Root_GN7V-66916 or Root_GN7V-42623 or Root_GN7V-46281 or Root_GN7V-52038 or Root_GN7V-54208 or Root_GN7V-55513 or Root_GN7V-56050 or Root_GN7V-56776 or Root_GN7V-58050 or Root_GN7V-58920 or Root_GN7V-60027

1187. cis-aconitate hydratase (Root_R_ACONITATEHYDR-RXN_m)
   Root_CIS-ACONITATE + Root_WATER → Root_THREO-DS-ISO-CITRATE  (mitochondrion)
   Genes: Root_GN7V-52038 or Root_GN7V-58050 or Root_GN7V-56776 or Root_GN7V-60027 or Root_GN7V-42623 or Root_GN7V-55513 or Root_GN7V-65505 or Root_GN7V-65581 or Root_GN7V-66543 or Root_GN7V-66916 or Root_GN7V-46281 or Root_GN7V-54208 or Root_GN7V-56050 or Root_GN7V-58920

1188. ISOCITRATE-DEHYDROGENASE-NAD+-RXN (Root_R_ISOCITRATE-DEHYDROGENASE-NAD+-RXN_m)
   Root_NAD + Root_THREO-DS-ISO-CITRATE → Root_NADH + Root_CARBON-DIOXIDE + Root_2-KETOGLUTARATE  (mitochondrion)
   Genes: Root_GN7V-46777 or Root_GN7V-50461 or Root_GN7V-50577 or Root_GN7V-53572 or Root_GN7V-59720 or Root_GN7V-63534

1189. ASPAMINOTRANS-RXN (Root_R_ASPAMINOTRANS-RXN_m)
   Root_2-KETOGLUTARATE + Root_L-ASPARTATE ⇌ Root_OXALACETIC_ACID + Root_GLT  (mitochondrion)
   Genes: Root_GN7V-55492 or Root_GN7V-63780 or Root_GN7V-48344 or Root_GN7V-50509 or Root_GN7V-62172 or Root_GN7V-48800 or Root_GN7V-43846 or Root_GN7V-49869 or Root_GN7V-49377 or Root_GN7V-47897 or Root_GN7V-47759 or Root_GN7V-47635 or Root_GN7V-61625 or Root_GN7V-50050 or Root_GN7V-42854 or Root_GN7V-64674

1190. BRANCHED-CHAINAMINOTRANSFERLEU-RXN (Root_R_BRANCHED-CHAINAMINOTRANSFERLEU-RXN_m)
   Root_2-KETOGLUTARATE + Root_LEU ⇌ Root_2K-4CH3-PENTANOATE + Root_GLT  (mitochondrion)
   Genes: Root_GN7V-58225 or Root_GN7V-60402 or Root_GN7V-44799 or Root_GN7V-49177 or Root_GN7V-55037 or Root_GN7V-52377 or Root_GN7V-50553 or Root_GN7V-55183 or Root_GN7V-60034 or Root_GN7V-64082 or Root_GN7V-42853 or Root_GN7V-66781 or Root_GN7V-55135 or Root_GN7V-61045

1191. 4-methyl-2-oxopentanoate dehydrogenase (acylating) (Root_R_2KETO-4METHYL-PENTANOATE-DEHYDROG-RXN_m)
   Root_NAD + Root_CO-A + Root_2K-4CH3-PENTANOATE → Root_NADH + Root_CARBON-DIOXIDE + Root_ISOVALERYL-COA  (mitochondrion)
   Genes: Root_GN7V-45148 or Root_GN7V-60634 or Root_GN7V-54381 or Root_GN7V-47835 or Root_GN7V-59495 or Root_GN7V-53108

1192. RXN0-2301 m (Root_R_RXN0-2301_m)
   Root_PROTON + Root_ETF-Oxidized + Root_ISOVALERYL-COA → Root_ETF-Reduced + Root_3-METHYL-CROTONYL-COA  (mitochondrion)
   Genes: Root_GN7V-51206 or Root_GN7V-41755

1193. METHYLCROTONYL-COA-CARBOXYLASE-RXN (Root_R_METHYLCROTONYL-COA-CARBOXYLASE-RXN_m)
   Root_ATP + Root_HCO3 + Root_3-METHYL-CROTONYL-COA → Root_PROTON + Root_ADP + Root_Pi + Root_TRANS-3-METHYL-GLUTACONYL-COA  (mitochondrion)
   Genes: Root_GN7V-56179 or Root_GN7V-56544 or Root_GN7V-58981 or Root_GN7V-60185

1194. Mitochondrial ATP Synthase (Root_R_Mitochondrial_ATP_Synthase_m)
   10 Root_Pumped-PROTON + 3 Root_ADP + 3 Root_Pi → 7 Root_PROTON + 3 Root_WATER + 3 Root_ATP  (mitochondrion)

1195. ADENYL-KIN-RXN (Root_R_ADENYL-KIN-RXN_m)
   Root_AMP + Root_ATP → 2 Root_ADP  (mitochondrion)
   Genes: Root_GN7V-66511 or Root_GN7V-42186 or Root_GN7V-42576 or Root_GN7V-43034 or Root_GN7V-43101 or Root_GN7V-43222 or Root_GN7V-45076 or Root_GN7V-46322 or Root_GN7V-46627 or Root_GN7V-47378 or Root_GN7V-47649 or Root_GN7V-47889 or Root_GN7V-56104 or Root_GN7V-58443 or Root_GN7V-58456 or Root_GN7V-60018 or Root_GN7V-62314 or Root_GN7V-63430 or Root_GN7V-63706 or Root_GN7V-64152

1196. SUCCCOASYN-RXN (Root_R_SUCCCOASYN-RXN_m)
   Root_CO-A + Root_ATP + Root_SUC ⇌ Root_SUC-COA + Root_ADP + Root_Pi  (mitochondrion)
   Genes: Root_GN7V-46446 or Root_GN7V-46353 or Root_GN7V-63451 or Root_GN7V-42688 or Root_GN7V-64990 or Root_GN7V-66676

1197. H+_Ppiase (Root_R_H+_PPiase_m)
   Root_PROTON + Root_WATER + Root_PPI ⇌ 2 Root_Pumped-PROTON + 2 Root_Pi  (mitochondrion)

1198. DIHYDROFOLATESYNTH-RXN (Root_R_DIHYDROFOLATESYNTH-RXN_m)
   Root_ATP + Root_GLT + Root_7-8-DIHYDROPTEROATE → Root_PROTON + Root_ADP + Root_DIHYDROFOLATE + Root_Pi  (mitochondrion)
   Genes: Root_GN7V-48616 or Root_GN7V-53851

1199. 1.10.2.2-RXN (Root_R_1.10.2.2-RXN_m)
   2 Root_PROTON + 2 Root_Cytochromes-C-Oxidized + Root_Ubiquinols → 4 Root_Pumped-PROTON + Root_Ubiquinones + 2 Root_Cytochromes-C-Reduced  (mitochondrion)
   Genes: Root_GN7V-62533 or Root_GN7V-58054 or Root_GN7V-56641 or Root_GN7V-50242 or Root_GN7V-58854 or Root_GN7V-58656 or Root_GN7V-65609

1200. CYTOCHROME-C-OXIDASE-RXN (Root_R_CYTOCHROME-C-OXIDASE-RXN_m)
   8 Root_PROTON + 4 Root_Cytochromes-C-Reduced + Root_OXYGEN-MOLECULE → 4 Root_Cytochromes-C-Oxidized + 4 Root_Pumped-PROTON + 2 Root_WATER  (mitochondrion)
   Genes: Root_GN7V-64745 or Root_GN7V-64942 or Root_GN7V-65492 or Root_GN7V-66112 or Root_GN7V-66335 or Root_GN7V-66408 or Root_GN7V-67132 or Root_GN7V-40494 or Root_GN7V-43583 or Root_GN7V-44134 or Root_GN7V-48949 or Root_GN7V-52361 or Root_GN7V-55853 or Root_GN7V-57584 or Root_GN7V-58965 or Root_GN7V-61741

1201. L-galactonolactone dehydrogenase (Root_R_GALACTONOLACTONE-DEHYDROGENASE-RXN_m)
   2 Root_Cytochromes-C-Oxidized + Root_CPD-330 → 3 Root_PROTON + 2 Root_Cytochromes-C-Reduced + Root_ASCORBATE  (mitochondrion)
   Genes: Root_GN7V-51519 or Root_GN7V-60364

1202. GLUTARYL-COA-DEHYDROG-RXN m (Root_R_GLUTARYL-COA-DEHYDROG-RXN_m)
   Root_PROTON + Root_GLUTARYL-COA + Root_FAD → Root_FADH2 + Root_GLUTACONYL-COA  (mitochondrion)

1203. FAD (Root_R_FAD_reg_m)
   Root_Ubiquinones + Root_FADH2 → Root_PROTON + Root_Ubiquinols + Root_FAD  (mitochondrion)

1204. MALATE-DEH-RXN (Root_R_MALATE-DEH-RXN_m)
   Root_NAD + Root_MAL ⇌ Root_PROTON + Root_NADH + Root_OXALACETIC_ACID  (mitochondrion)
   Genes: Root_GN7V-64411 or Root_GN7V-63744 or Root_GN7V-62670 or Root_GN7V-61234 or Root_GN7V-60222 or Root_GN7V-58493 or Root_GN7V-55246 or Root_GN7V-52413 or Root_GN7V-51674 or Root_GN7V-43584 or Root_GN7V-43515 or Root_GN7V-41749 or Root_GN7V-41749 or Root_GN7V-43515 or Root_GN7V-43584 or Root_GN7V-51674 or Root_GN7V-52413 or Root_GN7V-55246 or Root_GN7V-58493 or Root_GN7V-60222 or Root_GN7V-61234 or Root_GN7V-62670 or Root_GN7V-63744 or Root_GN7V-64411

1205. NADH-DEHYDROG-A-RXN (Root_R_NADH-DEHYDROG-A-RXN_m)
   5 Root_PROTON + Root_Ubiquinones + Root_NADH → Root_Ubiquinols + 4 Root_Pumped-PROTON + Root_NAD  (mitochondrion)
   Genes: Root_GN7V-61469 or Root_GN7V-43324 or Root_GN7V-51945 or Root_GN7V-53195 or Root_GN7V-51519 or Root_GN7V-60364 or Root_GN7V-64605 or Root_GN7V-64651 or Root_GN7V-64700 or Root_GN7V-64736 or Root_GN7V-64766 or Root_GN7V-64956 or Root_GN7V-65924 or Root_GN7V-66134 or Root_GN7V-66148 or Root_GN7V-66244 or Root_GN7V-66433 or Root_GN7V-66604 or Root_GN7V-66760 or Root_GN7V-66990 or Root_GN7V-67019 or Root_GN7V-67251 or Root_GN7V-41811 or Root_GN7V-41976 or Root_GN7V-42149 or Root_GN7V-42166 or Root_GN7V-42450 or Root_GN7V-42641 or Root_GN7V-42824 or Root_GN7V-42862 or Root_GN7V-43091 or Root_GN7V-43140 or Root_GN7V-44101 or Root_GN7V-44337 or Root_GN7V-44580 or Root_GN7V-44741 or Root_GN7V-44991 or Root_GN7V-45258 or Root_GN7V-45525 or Root_GN7V-45899 or Root_GN7V-46053 or Root_GN7V-46084 or Root_GN7V-46600 or Root_GN7V-47457 or Root_GN7V-47583 or Root_GN7V-48293 or Root_GN7V-48671 or Root_GN7V-50341 or Root_GN7V-51214 or Root_GN7V-51373 or Root_GN7V-52547 or Root_GN7V-52715 or Root_GN7V-52918 or Root_GN7V-53909 or Root_GN7V-53974 or Root_GN7V-54144 or Root_GN7V-55921 or Root_GN7V-56269 or Root_GN7V-56512 or Root_GN7V-56885 or Root_GN7V-57916 or Root_GN7V-57946 or Root_GN7V-58072 or Root_GN7V-58407 or Root_GN7V-58677 or Root_GN7V-59238 or Root_GN7V-59241 or Root_GN7V-60934 or Root_GN7V-60939 or Root_GN7V-60949 or Root_GN7V-61421 or Root_GN7V-62106 or Root_GN7V-62157 or Root_GN7V-62370 or Root_GN7V-62485 or Root_GN7V-62486 or Root_GN7V-62658 or Root_GN7V-62792 or Root_GN7V-63210 or Root_GN7V-63566 or Root_GN7V-63732 or Root_GN7V-63803 or Root_GN7V-64124 or Root_GN7V-64210

1206. 2-KETO-ADIPATE-DEHYDROG-RXN m (Root_R_2-KETO-ADIPATE-DEHYDROG-RXN_m)
   Root_NAD + Root_CO-A + Root_2K-ADIPATE → Root_NADH + Root_CARBON-DIOXIDE + Root_GLUTARYL-COA  (mitochondrion)

1207. RXN0-5330 (Root_R_RXN0-5330-(NAD)_m)
   Root_PROTON + Root_Ubiquinones + Root_NADH → Root_Ubiquinols + Root_NAD  (mitochondrion)
   Genes: Root_GN7V-58428 or Root_GN7V-45650 or Root_GN7V-63423 or Root_GN7V-44520 or Root_GN7V-62194 or Root_GN7V-62049 or Root_GN7V-43963 or Root_GN7V-43845 or Root_GN7V-55833 or Root_GN7V-61933 or Root_GN7V-42805 or Root_GN7V-41653 or Root_GN7V-47605 or Root_GN7V-53288 or Root_GN7V-64914 or Root_GN7V-64985 or Root_GN7V-65231 or Root_GN7V-65255 or Root_GN7V-65277 or Root_GN7V-65322 or Root_GN7V-65435 or Root_GN7V-65471 or Root_GN7V-66053 or Root_GN7V-66880

1208. GLUTAMATE-DEHYDROGENASE-RXN (Root_R_GLUTAMATE-DEHYDROGENASE-RXN_m)
   Root_NAD + Root_WATER + Root_GLT → Root_PROTON + Root_NADH + Root_2-KETOGLUTARATE + Root_AMMONIUM  (mitochondrion)
   Genes: Root_GN7V-53809 or Root_GN7V-45912 or Root_GN7V-63547 or Root_GN7V-50276 or Root_GN7V-42302 or Root_GN7V-61333 or Root_GN7V-43745 or Root_GN7V-63988

1209. GABATRANSAM-RXN (Root_R_GABATRANSAM-RXN_m)
   Root_2-KETOGLUTARATE + Root_4-AMINO-BUTYRATE → Root_GLT + Root_SUCC-S-ALD  (mitochondrion)
   Genes: Root_GN7V-44898 or Root_GN7V-43999 or Root_GN7V-42516

1210. GLUTAMINESYN-RXN (Root_R_GLUTAMINESYN-RXN_m)
   Root_ATP + Root_GLT + Root_AMMONIUM → Root_PROTON + Root_ADP + Root_Pi + Root_GLN  (mitochondrion)
   Genes: Root_GN7V-47920 or Root_GN7V-50185 or Root_GN7V-50283 or Root_GN7V-53236 or Root_GN7V-55666 or Root_GN7V-56667 or Root_GN7V-56833 or Root_GN7V-56947 or Root_GN7V-57534 or Root_GN7V-60144 or Root_GN7V-61211 or Root_GN7V-61885 or Root_GN7V-63540 or Root_GN7V-63589

1211. RXN0-1134 (Root_R_RXN0-1134_m)
   Root_PROTON + Root_PYRUVATE + Root_Enzyme-N6-lipoyl-L-lysine → Root_CARBON-DIOXIDE + Root_Enzyme-N6-S-acetyldihydrolipoyl-L-lysine  (mitochondrion)
   Genes: Root_GN7V-66878 or Root_GN7V-40604 or Root_GN7V-41167 or Root_GN7V-42546 or Root_GN7V-42893 or Root_GN7V-43790 or Root_GN7V-47748 or Root_GN7V-53347 or Root_GN7V-55230 or Root_GN7V-58083 or Root_GN7V-60183 or Root_GN7V-60989 or Root_GN7V-61290 or Root_GN7V-61487 or Root_GN7V-62290 or Root_GN7V-63345 or Root_GN7V-63509

1212. RXN0-1133 (Root_R_RXN0-1133_m)
   Root_CO-A + Root_Enzyme-N6-S-acetyldihydrolipoyl-L-lysine → Root_ACETYL-COA + Root_Enzyme-N6-dihydrolipoyl-L-lysine  (mitochondrion)
   Genes: Root_GN7V-60478 or Root_GN7V-57659 or Root_GN7V-63380 or Root_GN7V-62858 or Root_GN7V-56825 or Root_GN7V-54436 or Root_GN7V-41574 or Root_GN7V-47075

1213. ACETYL-COA-ACETYLTRANSFER-RXN (Root_R_ACETYL-COA-ACETYLTRANSFER-RXN_m)
   2 Root_ACETYL-COA ⇌ Root_CO-A + Root_ACETOACETYL-COA  (mitochondrion)
   Genes: Root_GN7V-51440 or Root_GN7V-48250 or Root_GN7V-47291 or Root_GN7V-40728

1214. ACTCOA (Root_R_ACTCOA_m)
   Root_3-KETOBUTYRATE + Root_ACETYL-COA ⇌ Root_ACETOACETYL-COA + Root_ACET  (mitochondrion)

1215. CITSYN-RXN (Root_R_CITSYN-RXN_m)
   Root_ACETYL-COA + Root_WATER + Root_OXALACETIC_ACID → Root_PROTON + Root_CO-A + Root_CIT  (mitochondrion)
   Genes: Root_GN7V-42225 or Root_GN7V-43588 or Root_GN7V-44230 or Root_GN7V-52388 or Root_GN7V-58812 or Root_GN7V-61844

1216. RXN0-5330 (Root_R_RXN0-5330-(NADP)_m)
   Root_PROTON + Root_Ubiquinones + Root_NADPH → Root_Ubiquinols + Root_NADP  (mitochondrion)
   Genes: Root_GN7V-58428 or Root_GN7V-45650 or Root_GN7V-63423 or Root_GN7V-44520 or Root_GN7V-62194 or Root_GN7V-62049 or Root_GN7V-43963 or Root_GN7V-43845 or Root_GN7V-55833 or Root_GN7V-61933 or Root_GN7V-42805 or Root_GN7V-41653 or Root_GN7V-47605 or Root_GN7V-53288 or Root_GN7V-64914 or Root_GN7V-64985 or Root_GN7V-65231 or Root_GN7V-65255 or Root_GN7V-65277 or Root_GN7V-65322 or Root_GN7V-65435 or Root_GN7V-65471 or Root_GN7V-66053 or Root_GN7V-66880

1217. SPONTPRO-RXN (Root_R_SPONTPRO-RXN_m)
   Root_PROTON + Root_WATER + Root_L-DELTA1-PYRROLINE_5-CARBOXYLATE ⇌ Root_L-GLUTAMATE_GAMMA-SEMIALDEHYDE  (mitochondrion)

1218. Ornithine--oxo-glutarate aminotransferase (Root_R_ORNITHINE-GLU-AMINOTRANSFORASE-RXN_m)
   Root_2-KETOGLUTARATE + Root_L-ORNITHINE ⇌ Root_GLT + Root_L-GLUTAMATE_GAMMA-SEMIALDEHYDE  (mitochondrion)

1219. SERINE-O-ACETTRAN-RXN (Root_R_SERINE-O-ACETTRAN-RXN_m)
   Root_ACETYL-COA + Root_SER → Root_CO-A + Root_ACETYLSERINE  (mitochondrion)
   Genes: Root_GN7V-44308 or Root_GN7V-44907 or Root_GN7V-51161 or Root_GN7V-52357 or Root_GN7V-53129 or Root_GN7V-54891 or Root_GN7V-55149 or Root_GN7V-57443 or Root_GN7V-62125 or Root_GN7V-63283 or Root_GN7V-63617 or Root_GN7V-63880

1220. ACSERLY-RXN (Root_R_ACSERLY-RXN_m)
   Root_ACETYLSERINE + Root_HS → Root_PROTON + Root_ACET + Root_CYS  (mitochondrion)
   Genes: Root_GN7V-50667 or Root_GN7V-42479 or Root_GN7V-51730 or Root_GN7V-63511 or Root_GN7V-57535 or Root_GN7V-44668 or Root_GN7V-56155 or Root_GN7V-49692 or Root_GN7V-42488 or Root_GN7V-63010 or Root_GN7V-52588 or Root_GN7V-63498 or Root_GN7V-47216 or Root_GN7V-42587 or Root_GN7V-47574 or Root_GN7V-54571 or Root_GN7V-56201 or Root_GN7V-48837 or Root_GN7V-58988

1221. dihydrolipoyl dehydrogenase (Root_R_RXN0-1132_m)
   Root_NAD + Root_Enzyme-N6-dihydrolipoyl-L-lysine → Root_PROTON + Root_NADH + Root_Enzyme-N6-lipoyl-L-lysine  (mitochondrion)
   Genes: Root_GN7V-66877

1222. succinate semialdehyde dehydrogenase (Root_R_SUCCINATE-SEMIALDEHYDE-DEHYDROGENASE-RXN_m)
   Root_NAD + Root_WATER + Root_SUCC-S-ALD → 2 Root_PROTON + Root_NADH + Root_SUC  (mitochondrion)
   Genes: Root_GN7V-65511 or Root_GN7V-41607 or Root_GN7V-44690 or Root_GN7V-45074 or Root_GN7V-49336 or Root_GN7V-61017

1223. SUCCINATE-DEHYDROGENASE-UBIQUINONE-RXN (Root_R_SUCCINATE-DEHYDROGENASE-UBIQUINONE-RXN_m)
   Root_Ubiquinones + Root_SUC → Root_Ubiquinols + Root_FUM  (mitochondrion)
   Genes: Root_GN7V-65585 or Root_GN7V-66774 or Root_GN7V-66813 or Root_GN7V-66886 or Root_GN7V-40883 or Root_GN7V-41030 or Root_GN7V-41904 or Root_GN7V-43189 or Root_GN7V-43280 or Root_GN7V-44584 or Root_GN7V-49820 or Root_GN7V-51034 or Root_GN7V-54196 or Root_GN7V-59074 or Root_GN7V-63624

1224. FUMHYDR-RXN (Root_R_FUMHYDR-RXN_m)
   Root_WATER + Root_FUM → Root_MAL  (mitochondrion)
   Genes: Root_GN7V-66579 or Root_GN7V-57502 or Root_GN7V-60779 or Root_GN7V-63142

1225. acetaldehyde dehydrogenase (NAD+) (Root_R_RXN66-3_m)
   Root_NAD + Root_ACETALD + Root_WATER → 2 Root_PROTON + Root_NADH + Root_ACET  (mitochondrion)
   Genes: Root_GN7V-61820 or Root_GN7V-52123 or Root_GN7V-51587 or Root_GN7V-51236 or Root_GN7V-44597 or Root_GN7V-60209 or Root_GN7V-61964 or Root_GN7V-49137 or Root_GN7V-43049

1226. METHYLGLUTACONYL-COA-HYDRATASE-RXN (Root_R_METHYLGLUTACONYL-COA-HYDRATASE-RXN_m)
   Root_WATER + Root_TRANS-3-METHYL-GLUTACONYL-COA → Root_3-HYDROXY-3-METHYL-GLUTARYL-COA  (mitochondrion)
   Genes: Root_GN7V-49798 or Root_GN7V-54738

1227. HYDROXYMETHYLGLUTARYL-COA-LYASE-RXN (Root_R_HYDROXYMETHYLGLUTARYL-COA-LYASE-RXN_m)
   Root_3-HYDROXY-3-METHYL-GLUTARYL-COA → Root_3-KETOBUTYRATE + Root_ACETYL-COA  (mitochondrion)
   Genes: Root_GN7V-45265 or Root_GN7V-53645 or Root_GN7V-56523 or Root_GN7V-61095 or Root_GN7V-62477

1228. 1.5.5.1-RXN m (Root_R_1.5.5.1-RXN_m)
   Root_Ubiquinones + Root_ETF-Reduced → Root_PROTON + Root_Ubiquinols + Root_ETF-Oxidized  (mitochondrion)
   Genes: Root_GN7V-65935 or Root_GN7V-43893

1229. PROLINE-DEHYDROGENASE (Root_R_PROLINE-DEHYDROGENASE_m)
   Root_ETF-Oxidized + Root_PRO → Root_ETF-Reduced + Root_L-DELTA1-PYRROLINE_5-CARBOXYLATE  (mitochondrion)

1230. H2PTERIDINEPYROPHOSPHOKIN-RXN (Root_R_H2PTERIDINEPYROPHOSPHOKIN-RXN_m)
   Root_ATP + Root_AMINO-OH-HYDROXYMETHYL-DIHYDROPTERIDINE → Root_PROTON + Root_AMP + Root_DIHYDROPTERIN-CH2OH-PP  (mitochondrion)
   Genes: Root_GN7V-55034 or Root_GN7V-46711

1231. H2PTEROATESYNTH-RXN (Root_R_H2PTEROATESYNTH-RXN_m)
   Root_DIHYDROPTERIN-CH2OH-PP + Root_P-AMINO-BENZOATE → Root_7-8-DIHYDROPTEROATE + Root_PPI  (mitochondrion)

1232. GMP-SYN-NH3-RXN (Leave_R_GMP-SYN-NH3-RXN_c)
   ATP + ammonium + XMP → 2 H+ + diphosphate + GMP + AMP  (cytosol)

1233. GUANYL-KIN-RXN (Leave_R_GUANYL-KIN-RXN_c)
   ATP + GMP → ADP + GDP  (cytosol)
   Genes: Leave_GN7V-66692 or Leave_GN7V-40631 or Leave_GN7V-50096 or Leave_GN7V-50294 or Leave_GN7V-50818 or Leave_GN7V-56129 or Leave_GN7V-56831

1234. TYROSINE--TRNA-LIGASE-RXN (Leave_R_TYROSINE--TRNA-LIGASE-RXN_c)
   ATP + TYR c + TYR-tRNAs c → diphosphate + AMP + L-tyrosyl-tRNAtyr  (cytosol)
   Genes: Leave_GN7V-44563 or Leave_GN7V-48437 or Leave_GN7V-52011 or Leave_GN7V-53270 or Leave_GN7V-58980

1235. 1.6.5.4-RXN (Root_R_1.6.5.4-RXN_x)
   Root_NADH + 2 Root_CPD-318 → Root_PROTON + Root_NAD + 2 Root_ASCORBATE  (peroxisome)
   Genes: Root_GN7V-60314 or Root_GN7V-64846 or Root_GN7V-64895 or Root_GN7V-65057 or Root_GN7V-65194 or Root_GN7V-65319 or Root_GN7V-65856 or Root_GN7V-65860 or Root_GN7V-65893 or Root_GN7V-65897 or Root_GN7V-65905 or Root_GN7V-66298 or Root_GN7V-66336 or Root_GN7V-66537 or Root_GN7V-66601 or Root_GN7V-66607 or Root_GN7V-66681 or Root_GN7V-66869 or Root_GN7V-67176 or Root_GN7V-41157 or Root_GN7V-41163 or Root_GN7V-41796 or Root_GN7V-42686 or Root_GN7V-43472 or Root_GN7V-44372 or Root_GN7V-44451 or Root_GN7V-44600 or Root_GN7V-44811 or Root_GN7V-45317 or Root_GN7V-48628 or Root_GN7V-50328 or Root_GN7V-50384 or Root_GN7V-50498 or Root_GN7V-50703 or Root_GN7V-52090 or Root_GN7V-52981 or Root_GN7V-53167 or Root_GN7V-53825 or Root_GN7V-56514 or Root_GN7V-57980 or Root_GN7V-58018 or Root_GN7V-58058 or Root_GN7V-58964 or Root_GN7V-60324 or Root_GN7V-60710 or Root_GN7V-60916 or Root_GN7V-61695 or Root_GN7V-62914 or Root_GN7V-63637

1236. Ascorbic acid peroxidase (Root_R_L-ASCORBATE-PEROXIDASE-RXN_x)
   Root_PROTON + Root_ASCORBATE + Root_HYDROGEN-PEROXIDE → Root_L-DEHYDRO-ASCORBATE + 2 Root_WATER  (peroxisome)
   Genes: Root_GN7V-59729 or Root_GN7V-41364

1237. 1.8.5.1-RXN (Root_R_1.8.5.1-RXN_x)
   Root_L-DEHYDRO-ASCORBATE + 2 Root_GLUTATHIONE → Root_PROTON + Root_ASCORBATE + Root_OXIDIZED-GLUTATHIONE  (peroxisome)
   Genes: Root_GN7V-48942 or Root_GN7V-52337 or Root_GN7V-63623 or Root_GN7V-64803 or Root_GN7V-65178 or Root_GN7V-65483 or Root_GN7V-65850 or Root_GN7V-65899 or Root_GN7V-66048 or Root_GN7V-66098 or Root_GN7V-66117 or Root_GN7V-66372 or Root_GN7V-66404 or Root_GN7V-66953 or Root_GN7V-67173 or Root_GN7V-63573

1238. L-ascorbate peroxidase (Root_R_RXN-3521_x)
   2 Root_PROTON + 2 Root_ASCORBATE + Root_HYDROGEN-PEROXIDE → 2 Root_CPD-318 + 2 Root_WATER  (peroxisome)
   Genes: Root_GN7V-64993 or Root_GN7V-66229 or Root_GN7V-66646 or Root_GN7V-66899 or Root_GN7V-67004 or Root_GN7V-41364 or Root_GN7V-41889 or Root_GN7V-44035 or Root_GN7V-46867 or Root_GN7V-51371 or Root_GN7V-51428 or Root_GN7V-51969 or Root_GN7V-53242 or Root_GN7V-56637 or Root_GN7V-57833 or Root_GN7V-59729 or Root_GN7V-61834 or Root_GN7V-63811

1239. monodehydroascorbate reductase (NADPH) (Root_R_RXN-3522_x)
   2 Root_CPD-318 + Root_NADPH → Root_PROTON + 2 Root_ASCORBATE + Root_NADP  (peroxisome)
   Genes: Root_GN7V-44811 or Root_GN7V-50498

1240. ISOCITDEH-RXN (Root_R_ISOCITDEH-RXN_x)
   Root_NADP + Root_THREO-DS-ISO-CITRATE → Root_2-KETOGLUTARATE + Root_CARBON-DIOXIDE + Root_NADPH  (peroxisome)
   Genes: Root_GN7V-41191 or Root_GN7V-41964 or Root_GN7V-49349 or Root_GN7V-50896 or Root_GN7V-54368 or Root_GN7V-59138

1241. GPT (Root_R_ALANINE-AMINOTRANSFERASE-RXN_x)
   Root_2-KETOGLUTARATE + Root_L-ALPHA-ALANINE ⇌ Root_PYRUVATE + Root_GLT  (peroxisome)
   Genes: Root_GN7V-46060 or Root_GN7V-51425 or Root_GN7V-59124 or Root_GN7V-53081 or Root_GN7V-64082 or Root_GN7V-42853

1242. ASPAMINOTRANS-RXN (Root_R_ASPAMINOTRANS-RXN_x)
   Root_2-KETOGLUTARATE + Root_L-ASPARTATE ⇌ Root_GLT + Root_OXALACETIC_ACID  (peroxisome)
   Genes: Root_GN7V-55492 or Root_GN7V-63780 or Root_GN7V-48344 or Root_GN7V-50509 or Root_GN7V-62172 or Root_GN7V-48800 or Root_GN7V-43846 or Root_GN7V-49869 or Root_GN7V-49377 or Root_GN7V-47897 or Root_GN7V-47759 or Root_GN7V-47635 or Root_GN7V-61625 or Root_GN7V-50050 or Root_GN7V-42854 or Root_GN7V-64674

1243. GLYCINE-AMINOTRANSFERASE-RXN (Root_R_GLYCINE-AMINOTRANSFERASE-RXN_x)
   Root_2-KETOGLUTARATE + Root_GLY ⇌ Root_GLYOX + Root_GLT  (peroxisome)
   Genes: Root_GN7V-46060 or Root_GN7V-51425 or Root_GN7V-59731 or Root_GN7V-45255 or Root_GN7V-56967

1244. ALANINE--GLYOXYLATE-AMINOTRANSFERASE-RXN (Root_R_ALANINE--GLYOXYLATE-AMINOTRANSFERASE-RXN_x)
   Root_L-ALPHA-ALANINE + Root_GLYOX ⇌ Root_PYRUVATE + Root_GLY  (peroxisome)
   Genes: Root_GN7V-46060 or Root_GN7V-51425 or Root_GN7V-59731 or Root_GN7V-66223 or Root_GN7V-66748 or Root_GN7V-40656 or Root_GN7V-41377 or Root_GN7V-45255 or Root_GN7V-46142 or Root_GN7V-49174 or Root_GN7V-51006 or Root_GN7V-56967 or Root_GN7V-58272 or Root_GN7V-62119

1245. MALSYN-RXN (Root_R_MALSYN-RXN_x)
   Root_WATER + Root_ACETYL-COA + Root_GLYOX → Root_PROTON + Root_CO-A + Root_MAL  (peroxisome)
   Genes: Root_GN7V-46910 or Root_GN7V-47551 or Root_GN7V-62364

1246. ACETATE--COA-LIGASE-RXN (Root_R_ACETATE--COA-LIGASE-RXN_x)
   Root_CO-A + Root_ACET + Root_ATP → Root_PPI + Root_ACETYL-COA + Root_AMP  (peroxisome)
   Genes: Root_GN7V-64443 or Root_GN7V-64134 or Root_GN7V-62579 or Root_GN7V-55356 or Root_GN7V-54760 or Root_GN7V-64601 or Root_GN7V-66135 or Root_GN7V-66698 or Root_GN7V-45324 or Root_GN7V-45906 or Root_GN7V-48352 or Root_GN7V-52612 or Root_GN7V-53208 or Root_GN7V-61052

1247. ACETYL-COA-ACETYLTRANSFER-RXN (Root_R_ACETYL-COA-ACETYLTRANSFER-RXN_x)
   2 Root_ACETYL-COA ⇌ Root_CO-A + Root_ACETOACETYL-COA  (peroxisome)
   Genes: Root_GN7V-51440 or Root_GN7V-48250 or Root_GN7V-47291 or Root_GN7V-40728

1248. INORGPYROPHOSPHAT-RXN (Root_R_INORGPYROPHOSPHAT-RXN_x)
   Root_WATER + Root_PPI → Root_PROTON + 2 Root_Pi  (peroxisome)
   Genes: Root_GN7V-46444 or Root_GN7V-49466 or Root_GN7V-46090 or Root_GN7V-64113 or Root_GN7V-62885 or Root_GN7V-45335 or Root_GN7V-56475 or Root_GN7V-59272 or Root_GN7V-47792 or Root_GN7V-47565 or Root_GN7V-47076 or Root_GN7V-53102 or Root_GN7V-53619 or Root_GN7V-65081 or Root_GN7V-65632 or Root_GN7V-66359 or Root_GN7V-41666 or Root_GN7V-42119 or Root_GN7V-43763 or Root_GN7V-45923 or Root_GN7V-49114 or Root_GN7V-49735 or Root_GN7V-50412 or Root_GN7V-51924 or Root_GN7V-52041 or Root_GN7V-52653 or Root_GN7V-52861 or Root_GN7V-54500 or Root_GN7V-55259 or Root_GN7V-55782 or Root_GN7V-56148 or Root_GN7V-56190 or Root_GN7V-56434 or Root_GN7V-58080 or Root_GN7V-59401 or Root_GN7V-59535 or Root_GN7V-60217 or Root_GN7V-60448 or Root_GN7V-60665 or Root_GN7V-61407 or Root_GN7V-63272 or Root_GN7V-64459

1249. GLUTACONYL-COA-DECARBOXYLASE-RXN x (Root_R_GLUTACONYL-COA-DECARBOXYLASE-RXN_x)
   Root_PROTON + Root_GLUTACONYL-COA → Root_CROTONYL-COA + Root_CARBON-DIOXIDE  (peroxisome)

1250. 3-HYDROXBUTYRYL-COA-DEHYDRATASE-RXN (Root_R_3-HYDROXBUTYRYL-COA-DEHYDRATASE-RXN_x)
   Root_CROTONYL-COA + Root_WATER → Root_CPD-650  (peroxisome)
   Genes: Root_GN7V-51052 or Root_GN7V-50298 or Root_GN7V-63183 or Root_GN7V-53868 or Root_GN7V-60682 or Root_GN7V-66931

1251. BHBDCLOS-RXN (Root_R_BHBDCLOS-RXN_x)
   Root_NAD + Root_CPD-650 → Root_NADH + Root_PROTON + Root_ACETOACETYL-COA  (peroxisome)
   Genes: Root_GN7V-51052 or Root_GN7V-60682 or Root_GN7V-53868

1252. MALATE-DEH-RXN (Root_R_MALATE-DEH-RXN_x)
   Root_NAD + Root_MAL ⇌ Root_NADH + Root_PROTON + Root_OXALACETIC_ACID  (peroxisome)
   Genes: Root_GN7V-64411 or Root_GN7V-63744 or Root_GN7V-62670 or Root_GN7V-61234 or Root_GN7V-60222 or Root_GN7V-58493 or Root_GN7V-55246 or Root_GN7V-52413 or Root_GN7V-51674 or Root_GN7V-43584 or Root_GN7V-43515 or Root_GN7V-41749 or Root_GN7V-41749 or Root_GN7V-43515 or Root_GN7V-43584 or Root_GN7V-51674 or Root_GN7V-52413 or Root_GN7V-55246 or Root_GN7V-58493 or Root_GN7V-60222 or Root_GN7V-61234 or Root_GN7V-62670 or Root_GN7V-63744 or Root_GN7V-64411

1253. GLUTATHIONE-REDUCT-NADPH-RXN (Root_R_GLUTATHIONE-REDUCT-NADPH-RXN_x)
   Root_PROTON + Root_OXIDIZED-GLUTATHIONE + Root_NADPH → 2 Root_GLUTATHIONE + Root_NADP  (peroxisome)
   Genes: Root_GN7V-65802 or Root_GN7V-67290 or Root_GN7V-43768 or Root_GN7V-49552 or Root_GN7V-51135 or Root_GN7V-58185 or Root_GN7V-60196

1254. RXN-6201 (Root_R_RXN-6201_x)
   Root_PROTON + Root_CPD-5821 → Root_CARBON-DIOXIDE + Root_S-ALLANTOIN  (peroxisome)
   Genes: Root_GN7V-51170 or Root_GN7V-52127

1255. 3.5.2.17-RXN (Root_R_3.5.2.17-RXN_x)
   Root_WATER + Root_5-HYDROXYISOURATE → Root_PROTON + Root_CPD-5821  (peroxisome)
   Genes: Root_GN7V-57362 or Root_GN7V-50726 or Root_GN7V-51170 or Root_GN7V-52127 or Root_GN7V-55675 or Root_GN7V-61315 or Root_G-10283

1256. SULFITE-OXIDASE-RXN (Root_R_SULFITE-OXIDASE-RXN_x)
   Root_WATER + Root_OXYGEN-MOLECULE + Root_SO3 → Root_HYDROGEN-PEROXIDE + Root_SULFATE  (peroxisome)
   Genes: Root_GN7V-41273 or Root_GN7V-54011

1257. CATAL-RXN (Root_R_CATAL-RXN_x)
   2 Root_HYDROGEN-PEROXIDE → 2 Root_WATER + Root_OXYGEN-MOLECULE  (peroxisome)
   Genes: Root_GN7V-61479 or Root_GN7V-48619 or Root_GN7V-48124 or Root_GN7V-53454

1258. RXN-969 (Root_R_RXN-969_x)
   Root_OXYGEN-MOLECULE + Root_GLYCOLLATE → Root_GLYOX + Root_HYDROGEN-PEROXIDE  (peroxisome)

1259. URATE-OXIDASE-RXN (Root_R_URATE-OXIDASE-RXN_x)
   Root_WATER + Root_OXYGEN-MOLECULE + Root_URATE → Root_5-HYDROXYISOURATE + Root_HYDROGEN-PEROXIDE  (peroxisome)
   Genes: Root_GN7V-67280 or Root_GN7V-41047 or Root_GN7V-52222

1260. TYROSINE--TRNA-LIGASE-RXN (Root_R_TYROSINE--TRNA-LIGASE-RXN_c)
   Root_ATP + Root_TYR + Root_TYR-tRNAs → Root_PPI + Root_AMP + Root_Charged-TYR-tRNAs  (cytosol)
   Genes: Root_GN7V-44563 or Root_GN7V-48437 or Root_GN7V-52011 or Root_GN7V-53270 or Root_GN7V-58980